Phosphotransferase system (PTS) - Leclercia sp. J807
KEGG pathway lea02060
Organism: Leclercia sp. J807 (Prokaryotes > Bacteria > Enterobacteria > Leclercia)
Derived from the reference map by orthology, which does not show that the pathway is active here.
Class: Environmental Information Processing > Membrane transport

Interactions and regulation (reference wiring, genes placed by orthology):
Key: -> activation, -| inhibition, => induced expression, =| repressed expression, --- binding, -+- dissociation, ..> indirect effect, -/- lost interaction, ... state change.
ptsI -> ptsH (phosphorylation)
ptsH -> the complex of GNG26_16155 [crr] + ptsG; GNG26_06100 [nagE]; the complex of GNG26_16510 [malX] + GNG26_16155 [crr]; GNG26_16690 [scrA]; the complex of ascF + GNG26_16155 [crr]; the complex of treB + GNG26_16155 [crr]; GNG26_16155 [crr]; the complex of chbC group (chbC, GNG26_00205 [celB], GNG26_02885 [celB], GNG26_17995 [celB], GNG26_20715 [celB]) + chbB/GNG26_00210 [celA]/GNG26_00975 [celA] + chbA group (chbA, GNG26_00195 [celC], GNG26_00970 [celC], GNG26_20720 [celC]); GNG26_00650 [mtlA]; the complex of manZ + GNG26_13535 [manY] + manX; the complex of srlE + srlB + srlA; the complex of ulaA/GNG26_00090 [ulaA] + ulaC/cmtB + ulaB/GNG26_00085 [ulaB]/GNG26_04255 [ulaB]; GNG26_05125 [ptsG] (phosphorylation)
The complex of GNG26_16155 [crr] + ptsG is linked to D-Glucose 6-phosphate (relation type not given)
The complex of manZ + GNG26_13535 [manY] + manX is linked to D-Mannose 6-phosphate (relation type not given)
GNG26_05125 [ptsG] is linked to D-Glucose 6-phosphate (relation type not given)
GNG26_06100 [nagE] is linked to N-Acetyl-D-glucosamine 6-phosphate (relation type not given)
The complex of GNG26_16510 [malX] + GNG26_16155 [crr] is linked to Maltose 6'-phosphate/D-Glucose 6-phosphate (relation type not given)
GNG26_16690 [scrA] is linked to Sucrose 6-phosphate (relation type not given)
The complex of ascF + GNG26_16155 [crr] is linked to Arbutin 6-phosphate/Salicin 6-phosphate/6-Phospho-beta-D-glucosyl-(1,4)-D-glucose (relation type not given)
GNG26_16155 [crr] is linked to N-Acetylmuramic acid 6-phosphate (relation type not given)
The complex of treB + GNG26_16155 [crr] is linked to alpha,alpha'-Trehalose 6-phosphate (relation type not given)
The complex of srlE + srlB + srlA is linked to Sorbitol 6-phosphate (relation type not given)
GNG26_00650 [mtlA] is linked to D-Mannitol 1-phosphate (relation type not given)
The complex of ulaA/GNG26_00090 [ulaA] + ulaC/cmtB + ulaB/GNG26_00085 [ulaB]/GNG26_04255 [ulaB] is linked to L-Ascorbate 6-phosphate (relation type not given)
The complex of chbC group + chbB/GNG26_00210 [celA]/GNG26_00975 [celA] + chbA group is linked to N,N'-Diacetylchitobiose 6'-phosphate/6-Phospho-beta-D-glucosyl-(1,4)-D-glucose (relation type not given)
ptsI -> ptsH/GNG26_15255 [fruB] (phosphorylation)
ptsH/GNG26_15255 [fruB] -> fruA (phosphorylation)
D-Glucose is linked to the complex of GNG26_16155 [crr] + ptsG (relation type not given)
D-Mannose is linked to the complex of manZ + GNG26_13535 [manY] + manX (relation type not given)
fruK is linked to beta-D-Fructose 1,6-bisphosphate (relation type not given)
N-Acetyl-D-glucosamine is linked to GNG26_06100 [nagE] (relation type not given)
Maltose/D-Glucose is linked to the complex of GNG26_16510 [malX] + GNG26_16155 [crr] (relation type not given)
D-Glucose/D-Glucoside is linked to GNG26_05125 [ptsG] (relation type not given)
ptsP -> npr (phosphorylation)
npr -> ptsN (phosphorylation)
Sucrose is linked to GNG26_16690 [scrA] (relation type not given)
Arbutin/Salicin/Cellobiose is linked to the complex of ascF + GNG26_16155 [crr] (relation type not given)
Nitrogen is linked to ptsN (relation type not given)
alpha,alpha-Trehalose is linked to the complex of treB + GNG26_16155 [crr] (relation type not given)
N-Acetylmuramate is linked to GNG26_16155 [crr] (relation type not given)
D-Sorbitol is linked to the complex of srlE + srlB + srlA (relation type not given)
Mannitol is linked to GNG26_00650 [mtlA] (relation type not given)
Ascorbate is linked to the complex of ulaA/GNG26_00090 [ulaA] + ulaC/cmtB + ulaB/GNG26_00085 [ulaB]/GNG26_04255 [ulaB] (relation type not given)
Cellobiose/Chitobiose is linked to the complex of chbC group + chbB/GNG26_00210 [celA]/GNG26_00975 [celA] + chbA group (relation type not given)

Genes:
ptsI (GNG26_16150): phosphoenolpyruvate-protein phosphotransferase PtsI [K08483; EC 2.7.3.9]
ptsH (GNG26_16145): phosphocarrier protein Hpr [K02784]
GNG26_05125: PTS N-acetylglucosamine transporter subunit IICB [K20118; EC 2.7.1.199]
GNG26_16155: PTS glucose transporter subunit IIA [K02777; EC 2.7.1.-]
ptsG (GNG26_08375): PTS glucose transporter subunit IIBC [K02779; EC 2.7.1.199]
GNG26_06100: PTS N-acetyl glucosamine transporter subunit IIABC [K02804; EC 2.7.1.193]
GNG26_16510: PTS glucose transporter subunit IIBC [K02791; EC 2.7.1.199, 2.7.1.208]
GNG26_16690: PTS sugar transporter subunit IIC [K02810; EC 2.7.1.211]
ascF (GNG26_17535): PTS cellobiose/arbutin/salicin transporter subunit IIBC [K02753; EC 2.7.1.-]
treB (GNG26_02200): PTS trehalose transporter subunit IIBC [K02819; EC 2.7.1.201]
GNG26_00650: PTS mannitol transporter subunit IICBA [K02800; EC 2.7.1.197]
GNG26_00195: PTS N,N'-diacetylchitobiose transporter subunit IIA [K02759; EC 2.7.1.196, 2.7.1.205]
GNG26_00970: PTS lactose/cellobiose transporter subunit IIA [K02759; EC 2.7.1.196, 2.7.1.205]
chbA (GNG26_09125): PTS N,N'-diacetylchitobiose transporter subunit IIA [K02759; EC 2.7.1.196, 2.7.1.205]
GNG26_20720: hypothetical protein [K02759; EC 2.7.1.196, 2.7.1.205]
GNG26_00210: PTS sugar transporter subunit IIB [K02760; EC 2.7.1.196, 2.7.1.205]
GNG26_00975: PTS sugar transporter subunit IIB [K02760; EC 2.7.1.196, 2.7.1.205]
chbB (GNG26_09115): PTS N,N'-diacetylchitobiose transporter subunit IIB [K02760; EC 2.7.1.196, 2.7.1.205]
GNG26_00205: PTS sugar transporter subunit IIC [K02761]
GNG26_02885: PTS sugar transporter subunit IIC [K02761]
chbC (GNG26_09120): PTS N,N'-diacetylchitobiose transporter subunit IIC [K02761]
GNG26_17995: PTS sugar transporter subunit IIC [K02761]
GNG26_20715: PTS sugar transporter subunit IIC [K02761]
manX (GNG26_13530): PTS mannose transporter subunit IIAB [K02794; EC 2.7.1.191]
GNG26_13535: mannose/fructose/sorbose family PTS transporter subunit IIC [K02795]
manZ (GNG26_13540): PTS mannose transporter subunit IID [K02796]
srlB (GNG26_17485): PTS glucitol/sorbitol transporter subunit IIA [K02781; EC 2.7.1.198]
srlE (GNG26_17480): PTS glucitol/sorbitol transporter subunit IIB [K02782; EC 2.7.1.198]
srlA (GNG26_17475): PTS glucitol/sorbitol transporter subunit IIC [K02783]
ulaC (GNG26_01920): PTS ascorbate transporter subunit IIA [K02821; EC 2.7.1.194]
cmtB (GNG26_04260): PTS mannitol transporter subunit IIA [K02821; EC 2.7.1.194]
GNG26_00085: PTS sugar transporter IIB [K02822; EC 2.7.1.194]
ulaB (GNG26_01915): PTS ascorbate transporter subunit IIB [K02822; EC 2.7.1.194]
GNG26_04255: PTS ascorbate transporter subunit IIB [K02822; EC 2.7.1.194]
GNG26_00090: PTS sugar transporter subunit IIC [K03475]
ulaA (GNG26_01910): PTS ascorbate transporter subunit IIC [K03475]
GNG26_15255: HPr family phosphocarrier protein [K11183; EC 2.7.1.202]
fruA (GNG26_15245): PTS fructose transporter subunit IIBC [K02770; EC 2.7.1.202]
fruK (GNG26_15250): 1-phosphofructokinase [K00882; EC 2.7.1.56]
ptsP (GNG26_17940): phosphoenolpyruvate--protein phosphotransferase [K08484; EC 2.7.3.9]
npr (GNG26_19560): PTS phosphocarrier protein NPr [K08485]
ptsN (GNG26_19550): PTS IIA-like nitrogen regulatory protein PtsN [K02806; EC 2.7.1.-]
